Galactose metabolism in Streptococcus pneumoniae GA47502
Subsystem of AGORA2 Streptococcus pneumoniae GA47502, a genome-scale metabolic model of Streptococcus pneumoniae GA47502, version 2.01. It holds 10 reactions and 12 genes.

1. 6-phospho-beta-galactosidase, EC 3.2.1.85
   H2O + Lactose 6-phosphate <=> 6-Phospho-D-galactose + D-glucose  (cytosol)

2. 6-phospho-beta-galactosidase, EC 3.2.1.85
   H2O + Lactose 6-phosphate <=> 6-Phospho-D-galactose + beta D-glucose  (cytosol)
   Genes: SPAR98_RS09550 or SPAR98_RS06035

3. galactose-6-phosphate isomerase, EC 5.3.1.26
   6-Phospho-D-galactose <=> D-Tagatose 6-phosphate  (cytosol)
   Genes: SPAR98_RS09585 or SPAR98_RS09580

4. b-galactosidase, EC 3.2.1.23
   H2O + Lactose => D-Galactose + D-glucose  (cytosol)
   Genes: SPAR98_RS04255 or SPAR98_RS06845

5. Galactokinase, EC 2.7.1.6
   ATP + D-Galactose => ADP + D-galactopyranose 1-phosphate + H+  (cytosol)
   Genes: SPAR98_RS13025

6. Galactose-1-Phosphate Uridylyltransferase, EC 2.7.7.10, 2.7.7.64
   D-galactopyranose 1-phosphate + H+ + UTP <=> Diphosphate + UDP-D-galactose(2-)  (cytosol)
   Genes: SPAR98_RS13020

7. UDPglucose 4-Epimerase, EC 5.1.3.2
   UDPglucose <=> UDP-D-galactose(2-)  (cytosol)
   Genes: SPAR98_RS11880 or SPAR98_RS13090

8. UDPglucose-Hexose-1-Phosphate Uridylyltransferase, EC 2.7.7.12
   D-galactopyranose 1-phosphate + UDPglucose <=> D-Glucose 1-phosphate + UDP-D-galactose(2-)  (cytosol)

9. UTP-Glucose-1-Phosphate Uridylyltransferase, EC 2.7.7.9
   D-Glucose 1-phosphate + H+ + UTP <=> Diphosphate + UDPglucose  (cytosol)
   Genes: SPAR98_RS14335

10. Tagatose-bisphosphate aldolase, EC 4.1.2.40
   D-Tagatose 1,6-biphosphate <=> Dihydroxyacetone phosphate + Glyceraldehyde 3-phosphate  (cytosol)
   Genes: SPAR98_RS09570